GCA_002925905.1 (dienerlab/2026_strain_course): D-galactarate degradation I
Organism: an organism or community that the file does not name
6 reactions and 9 genes.

1. galactarate hydro-lyase (5-dehydro-4-deoxy-D-glucarate-forming), EC 4.2.1.42
   D-Mucic acid -> H2O + 5-Dehydro-4-deoxy-D-glucarate  (cytosol)
   Genes: PRDB01000004_1_160 or PRDB01000004_1_185 or PRDB01000007_1_99

2. 5-Dehydro-4-deoxy-D-glucarate tartronate-semialdehyde-lyase, EC 4.1.2.20
   5-Dehydro-4-deoxy-D-glucarate <-> Pyruvate + Tartronate semialdehyde  (cytosol)
   Genes: PRDB01000001_1_876 or PRDB01000004_1_182 or PRDB01000009_1_130

3. rxn02346, EC 4.1.2.20
   Pyruvate + Tartronate semialdehyde <-> 2-Dehydro-3-deoxy-D-glucarate  (cytosol)
   Genes: PRDB01000001_1_876 or PRDB01000004_1_182 or PRDB01000009_1_130

4. (R)-Glycerate:NAD+ oxidoreductase, EC 1.1.1.60
   H+ + Tartronate semialdehyde + NADH -> NAD + Glycerate  (cytosol)
   Genes: PRDB01000004_1_181

5. ATP:(R)-glycerate 2-phosphotransferase, EC 2.7.1.165
   ATP + Glycerate -> H+ + ADP + 2-Phospho-D-glycerate  (cytosol)
   Genes: PRDB01000004_1_180 or PRDB01000020_1_30

6. (R)-Glycerate:NADP+ oxidoreductase, EC 1.1.1.60
   H+ + Tartronate semialdehyde + NADPH -> NADP + Glycerate  (cytosol)
   Genes: PRDB01000004_1_181

Genes: PRDB01000004_1_181, PRDB01000001_1_876, PRDB01000004_1_182, PRDB01000009_1_130, PRDB01000004_1_160, PRDB01000004_1_185, PRDB01000007_1_99, PRDB01000004_1_180, PRDB01000020_1_30